One subsystem of AGORA2 Bradyrhizobium japonicum USDA 124, a genome-scale metabolic model of Bradyrhizobium japonicum USDA 124, version 2.01: 163 reactions and 22 genes (part 1 of 2).

1. 14-methyl-hexa-decanoyl-ACP[acyl-carrier-protein] transferase, EC 2.3.1.180
   14-methyl-hexa-decanoyl-ACP + CoA ⇌ acyl carrier protein + fa12coa,Anteiso-C17:0 CoA Anteisoheptadecanoyl-CoA  (cytosol)
   Genes: B370_RS0123585 or B370_RS0103065

2. 2-methylbutanoyl-CoA[acyl-carrier-protein] transferase, EC 2.3.1.180
   2-methylbutanoyl-CoA(4-) + acyl carrier protein ⇌ 2-methylbutanoyl-ACP,2-methylbutyryl-ACP + CoA  (cytosol)
   Genes: B370_RS0123585 or B370_RS0103065

3. 12-methyl-tetra-decanoyl-ACP[acyl-carrier-protein] transferase, EC 2.3.1.180
   12-methyl-tetra-decanoyl-ACP + CoA ⇌ acyl carrier protein + fa4coa,Anteiso-C15:0 CoA Anteisopentadecanoyl-CoA  (cytosol)
   Genes: B370_RS0123585 or B370_RS0103065

4. 2-methylpropionyl-CoA[acyl-carrier-protein] transferase, EC 2.3.1.180
   acyl carrier protein + isobutyryl-CoA(4-) ⇌ 2-methylpropionyl-ACP,isobutyryl-ACP + CoA  (cytosol)
   Genes: B370_RS0123585 or B370_RS0103065

5. 14-methyl-pentadecanoyl-ACP[acyl-carrier-protein] transferase, EC 2.3.1.180
   14-methyl-pentadecanoyl-ACP + CoA ⇌ acyl carrier protein + fa6coa,Iso-C16:0 CoA Isohexadecanoyl-CoA  (cytosol)
   Genes: B370_RS0103065 or B370_RS0123585

6. 15-methyl-hexa-decanoyl-ACP[acyl-carrier-protein] transferase, EC 2.3.1.180
   15-methyl-hexa-decanoyl-ACP + CoA ⇌ acyl carrier protein + fa11coa, Iso-C17:0 CoA Isoheptadecanoyl-CoA  (cytosol)
   Genes: B370_RS0103065 or B370_RS0123585

7. 13-methyl-tetra-decanoyl-ACP[acyl-carrier-protein] transferase, EC 2.3.1.180
   13-methyl-tetra-decanoyl-ACP + CoA ⇌ acyl carrier protein + fa3coa,Iso-C15:0 CoA Isopentadecanoyl-CoA  (cytosol)
   Genes: B370_RS0123585 or B370_RS0103065

8. 12-methyl-tridecanoyl-ACP[acyl-carrier-protein] transferase, EC 2.3.1.180
   12-methyl-tridecanoyl-ACP + CoA ⇌ acyl carrier protein + fa1coa,Iso-C14:0 CoA Isotetradecanoyl-CoA  (cytosol)
   Genes: B370_RS0123585 or B370_RS0103065

9. 3-methylbutanoyl-CoA[acyl-carrier-protein] transferase, EC 2.3.1.180
   acyl carrier protein + Isovaleryl-CoA ⇌ 3-methylbutanoyl-ACP,isovaleryl-ACP + CoA  (cytosol)
   Genes: B370_RS0103065 or B370_RS0123585

10. hexadecanoyl-ACP[acyl-carrier-protein] transferase, EC 2.3.1.180
   CoA + Palmitoyl-ACP (n-C16:0ACP) ⇌ acyl carrier protein + Palmitoyl-CoA (n-C16:0CoA)  (cytosol)
   Genes: B370_RS0103065 or B370_RS0123585

11. stearyl-ACP[acyl-carrier-protein] transferase, EC 2.3.1.180
   CoA + Octadecanoyl-ACP (n-C18:0ACP) ⇌ acyl carrier protein + Stearoyl-CoA (n-C18:0CoA)  (cytosol)
   Genes: B370_RS0103065 or B370_RS0123585

12. tetradecanoyl-ACP[acyl-carrier-protein] transferase, EC 2.3.1.180
   CoA + Myristoyl-ACP (n-C14:0ACP) ⇌ acyl carrier protein + Tetradecanoyl-CoA (n-C14:0CoA)  (cytosol)
   Genes: B370_RS0103065 or B370_RS0123585

13. isotetradecanoyl-glycerol-3-phosphate O-acyltransferase, EC 2.3.1.15
   Glycerol 3-phosphate + H+ + fa1coa,Iso-C14:0 CoA Isotetradecanoyl-CoA → 1-isotetradecanoyl-sn-glycerol 3-phosphate (12-methyl-tridecanoyl, iso-C14) + CoA  (cytosol)
   Genes: (B370_RS0124415 or B370_RS0119370) and B370_RS0108650

14. isopentadecanoyl-glycerol-3-phosphate O-acyltransferase, EC 2.3.1.15
   Glycerol 3-phosphate + H+ + fa3coa,Iso-C15:0 CoA Isopentadecanoyl-CoA → 1-isopentadecanoyl-sn-glycerol 3-phosphate (13-methyl-tetradecanoyl, iso-C15) + CoA  (cytosol)
   Genes: (B370_RS0119370 or B370_RS0124415) and B370_RS0108650

15. isoheptadecanoyl-1-acylglycerol-3-phosphate O-acyltransferase, EC 2.3.1.51
   1-isoheptadecanoyl-sn-glycerol 3-phosphate (15-methyl-hexadecanoyl, iso-C17) + fa11coa, Iso-C17:0 CoA Isoheptadecanoyl-CoA → CoA + 1,2-diisoheptadecanoyl-sn-glycerol 3-phosphate (15-methyl-hexadecanoyl, iso-C17)  (cytosol)

16. isoheptadecanoyl-phosphatidate cytidylyltransferase, EC 2.7.7.41
   CTP + H+ + 1,2-diisoheptadecanoyl-sn-glycerol 3-phosphate (15-methyl-hexadecanoyl, iso-C17) → CDP-1,2-diisoheptadecanoylglycerol (15-methyl-hexadecanoyl, iso-C17) + Diphosphate  (cytosol)
   Genes: B370_RS0107835

17. isoheptadecanoyl-CDPdiacylglycerolsn-glycerol-3-phosphate 3-phosphatidyltransferase, EC 2.7.8.5
   CDP-1,2-diisoheptadecanoylglycerol (15-methyl-hexadecanoyl, iso-C17) + Glycerol 3-phosphate → CMP + H+ + Phosphatidylglycerophosphate (15-methyl-hexadecanoyl, iso-C17)  (cytosol)
   Genes: B370_RS0123740 or B370_RS0140695

18. isoheptadecanoyl-Phosphatidylglycerophosphate phosphohydrolase, EC 3.1.3.27
   H2O + Phosphatidylglycerophosphate (15-methyl-hexadecanoyl, iso-C17) → Phosphatidylglycerol (15-methyl-hexadecanoyl, iso-C17) + phosphate  (cytosol)
   Genes: B370_RS0105470

19. isoheptadecanoyl-cardiolipin synthase, EC 2.7.8.-
   2 Phosphatidylglycerol (15-methyl-hexadecanoyl, iso-C17) ⇌ cardiolipin (15-methyl-hexadecanoyl, iso-C17) + Glycerol  (cytosol)

20. stearoyl-cardiolipin synthase, EC 2.7.8.-
   2 Phosphatidylglycerol (dioctadecanoyl, n-C18:0) ⇌ cardiolipin (tetraoctadecanoyl, n-C18:0) + Glycerol  (cytosol)

21. anteisoheptadecanoyl-cardiolipin synthase, EC 2.7.8.-
   2 Phosphatidylglycerol (14-methyl-hexadecanoyl, anteiso-C17) ⇌ cardiolipin (14-methyl-hexadecanoyl, anteiso-C17) + Glycerol  (cytosol)

22. Glycerol Kinase, EC 2.7.1.30
   ATP + Glycerol → ADP + Glycerol 3-phosphate + H+  (cytosol)
   Genes: B370_RS0129890

23. glycerol-3-phosphate acyltransferase (C12:0), EC 2.3.1.15
   Dodecanoyl-ACP (n-C12:0ACP) + Glycerol 3-phosphate → 1-acyl-sn-glycerol 3-phosphate(2-) + acyl carrier protein  (cytosol)
   Genes: B370_RS0108650 and (B370_RS0124415 or B370_RS0119370)

24. Lysophospholipase L1 (2-acylglycerophosphotidate, n-C12:0), EC 3.1.1.5
   1-acyl-sn-glycerol 3-phosphate(2-) + H2O → laurate + Glycerol 3-phosphate + H+  (cytosol)
   Genes: B370_RS0140855

25. glycerol-3-phosphate acyltransferase (C14:0), EC 2.3.1.15
   Glycerol 3-phosphate + Myristoyl-ACP (n-C14:0ACP) → 1-tetradecanoyl-sn-glycerol 3-phosphate + acyl carrier protein  (cytosol)
   Genes: B370_RS0108650 and (B370_RS0124415 or B370_RS0119370)

26. Lysophospholipase L1 (2-acylglycerophosphotidate, n-C14:0), EC 3.1.1.5
   1-tetradecanoyl-sn-glycerol 3-phosphate + H2O → Glycerol 3-phosphate + H+ + tetradecanoate (n-C14:0)  (cytosol)
   Genes: B370_RS0140855

27. glycerol-3-phosphate acyltransferase (C14:1), EC 2.3.1.15
   Glycerol 3-phosphate + cis-tetradec-7-enoyl-[acyl-carrier protein] (n-C14:1) → 1-tetradec-7-enoyl-sn-glycerol 3-phosphate + acyl carrier protein  (cytosol)
   Genes: B370_RS0108650 and (B370_RS0124415 or B370_RS0119370)

28. Lysophospholipase L1 (2-acylglycerophosphotidate, n-C14:1), EC 3.1.1.5
   1-tetradec-7-enoyl-sn-glycerol 3-phosphate + H2O → Glycerol 3-phosphate + H+ + tetradecenoate (n-C14:1)  (cytosol)
   Genes: B370_RS0140855

29. glycerol-3-phosphate acyltransferase (C16:0), EC 2.3.1.15
   Glycerol 3-phosphate + Palmitoyl-ACP (n-C16:0ACP) → 1-hexadecanoyl-sn-glycerol 3-phosphate + acyl carrier protein  (cytosol)
   Genes: B370_RS0108650 and (B370_RS0119370 or B370_RS0124415)

30. Lysophospholipase L1 (2-acylglycerophosphotidate, n-C16:0), EC 3.1.1.5
   1-hexadecanoyl-sn-glycerol 3-phosphate + H2O → Glycerol 3-phosphate + H+ + Hexadecanoate (n-C16:0)  (cytosol)
   Genes: B370_RS0140855

31. glycerol-3-phosphate acyltransferase (C16:1), EC 2.3.1.15
   Glycerol 3-phosphate + cis-hexadec-9-enoyl-[acyl-carrier protein] (n-C16:1) → 1-hexadec-9-enoyl-sn-glycerol 3-phosphate + acyl carrier protein  (cytosol)
   Genes: B370_RS0108650 and (B370_RS0124415 or B370_RS0119370)

32. Lysophospholipase L1 (2-acylglycerophosphotidate, n-C16:1), EC 3.1.1.5
   1-hexadec-9-enoyl-sn-glycerol 3-phosphate + H2O → Glycerol 3-phosphate + H+ + Hexadecenoate (n-C16:1)  (cytosol)
   Genes: B370_RS0140855

33. glycerol-3-phosphate acyltransferase (C18:0), EC 2.3.1.15
   Glycerol 3-phosphate + Octadecanoyl-ACP (n-C18:0ACP) → 1-octadecanoyl-sn-glycerol 3-phosphate + acyl carrier protein  (cytosol)
   Genes: B370_RS0108650 and (B370_RS0119370 or B370_RS0124415)

34. 1-octadecanoyl-sn-glycerol 3-phosphate O-acyltransferase (n-C18:0), EC 2.3.1.51
   1-octadecanoyl-sn-glycerol 3-phosphate + Octadecanoyl-ACP (n-C18:0ACP) → acyl carrier protein + 1,2-dioctadecanoyl-sn-glycerol 3-phosphate  (cytosol)

35. CDP-diacylglycerol synthetase (n-C18:0), EC 2.7.7.41
   CTP + H+ + 1,2-dioctadecanoyl-sn-glycerol 3-phosphate → CDP-1,2-dioctadecanoylglycerol + Diphosphate  (cytosol)
   Genes: B370_RS0107835

36. Phosphatidylglycerol synthase (n-C18:0), EC 2.7.8.5
   CDP-1,2-dioctadecanoylglycerol + Glycerol 3-phosphate → CMP + H+ + Phosphatidylglycerophosphate (dioctadecanoyl, n-C18:0)  (cytosol)
   Genes: B370_RS0140695 or B370_RS0123740

37. phosphatidylglycerol phosphate phosphatase (n-C18:0), EC 3.1.3.27
   H2O + Phosphatidylglycerophosphate (dioctadecanoyl, n-C18:0) → Phosphatidylglycerol (dioctadecanoyl, n-C18:0) + phosphate  (cytosol)
   Genes: B370_RS0105470

38. Phosphatidylserine syntase (n-C18:0), EC 2.7.8.8
   CDP-1,2-dioctadecanoylglycerol + L-serine → CMP + H+ + phosphatidylserine (dioctadecanoyl, n-C18:0)  (cytosol)
   Genes: B370_RS0124400

39. Phosphatidylserine decarboxylase (n-C18:0), EC 4.1.1.65
   H+ + phosphatidylserine (dioctadecanoyl, n-C18:0) → CO2 + phosphatidylethanolamine (dioctadecanoyl, n-C18:0)  (cytosol)
   Genes: B370_RS0124395

40. Lysophospholipase L1 (2-acylglycerophosphotidate, n-C18:0), EC 3.1.1.5
   1-octadecanoyl-sn-glycerol 3-phosphate + H2O → Glycerol 3-phosphate + H+ + octadecanoate (n-C18:0)  (cytosol)
   Genes: B370_RS0140855

41. glycerol-3-phosphate acyltransferase (C18:1), EC 2.3.1.15
   Glycerol 3-phosphate + cis-octadec-11-enoyl-[acyl-carrier protein] (n-C18:1) → 1-octadec-11-enoyl-sn-glycerol 3-phosphate + acyl carrier protein  (cytosol)
   Genes: (B370_RS0124415 or B370_RS0119370) and B370_RS0108650

42. Lysophospholipase L1 (2-acylglycerophosphotidate, n-C18:1), EC 3.1.1.5
   1-octadec-11-enoyl-sn-glycerol 3-phosphate + H2O → Glycerol 3-phosphate + H+ + octadecenoate (n-C18:1)  (cytosol)
   Genes: B370_RS0140855

43. anteisopentadecanoyl-glycerol-3-phosphate O-acyltransferase, EC 2.3.1.15
   fa4coa,Anteiso-C15:0 CoA Anteisopentadecanoyl-CoA + Glycerol 3-phosphate + H+ → 1-anteisopentadecanoyl-sn-glycerol 3-phosphate (12-methyl-tetradecanoyl, anteiso-C15) + CoA  (cytosol)
   Genes: B370_RS0108650 and (B370_RS0124415 or B370_RS0119370)

44. anteisoheptadecanoyl-glycerol-3-phosphate O-acyltransferase, EC 2.3.1.15
   fa12coa,Anteiso-C17:0 CoA Anteisoheptadecanoyl-CoA + Glycerol 3-phosphate → 1-anteisoheptadecanoyl-sn-glycerol 3-phosphate (14-methyl-hexadecanoyl, anteiso-C17) + CoA  (cytosol)
   Genes: (B370_RS0119370 or B370_RS0124415) and B370_RS0108650

45. anteisoheptadecanoyl-1-acylglycerol-3-phosphate O-acyltransferase, EC 2.3.1.51
   1-anteisoheptadecanoyl-sn-glycerol 3-phosphate (14-methyl-hexadecanoyl, anteiso-C17) + fa12coa,Anteiso-C17:0 CoA Anteisoheptadecanoyl-CoA → CoA + 1,2-dianteisoheptadecanoyl-sn-glycerol 3-phosphate (14-methyl-hexadecanoyl, anteiso-C17)  (cytosol)

46. anteisoheptadecanoyl-phosphatidate cytidylyltransferase, EC 2.7.7.41
   CTP + H+ + 1,2-dianteisoheptadecanoyl-sn-glycerol 3-phosphate (14-methyl-hexadecanoyl, anteiso-C17) → CDP-1,2-dianteisoheptadecanoylglycerol (14-methyl-hexadecanoyl, anteiso-C17) + Diphosphate  (cytosol)
   Genes: B370_RS0107835

47. anteisoheptadecanoyl-CDPdiacylglycerolsn-glycerol-3-phosphate 3-phosphatidyltransferase, EC 2.7.8.5
   CDP-1,2-dianteisoheptadecanoylglycerol (14-methyl-hexadecanoyl, anteiso-C17) + Glycerol 3-phosphate → CMP + H+ + Phosphatidylglycerophosphate (14-methyl-hexadecanoyl, anteiso-C17)  (cytosol)
   Genes: B370_RS0140695 or B370_RS0123740

48. anteisoheptadecanoyl-Phosphatidylglycerophosphate phosphohydrolase, EC 3.1.3.27
   H2O + Phosphatidylglycerophosphate (14-methyl-hexadecanoyl, anteiso-C17) → Phosphatidylglycerol (14-methyl-hexadecanoyl, anteiso-C17) + phosphate  (cytosol)
   Genes: B370_RS0105470

49. anteisoheptadecanoyl-CDPdiacylglycerol-serine O-phosphatidyltransferase, EC 2.7.8.8
   CDP-1,2-dianteisoheptadecanoylglycerol (14-methyl-hexadecanoyl, anteiso-C17) + L-serine → CMP + H+ + Phosphatidylserine (14-methyl-hexadecanoyl, anteiso-C17)  (cytosol)
   Genes: B370_RS0124400

50. anteisoheptadecanoyl-phosphatidylserine decarboxylase, EC 4.1.1.65
   H+ + Phosphatidylserine (14-methyl-hexadecanoyl, anteiso-C17) → CO2 + Phosphatidylethanolamine (14-methyl-hexadecanoyl, anteiso-C17)  (cytosol)
   Genes: B370_RS0124395

51. isohexadecanoyl-glycerol-3-phosphate O-acyltransferase, EC 2.3.1.15
   Glycerol 3-phosphate + H+ + fa6coa,Iso-C16:0 CoA Isohexadecanoyl-CoA → 1-isohexadecanoyl-sn-glycerol 3-phosphate (14-methyl-pentadecanoyl, iso-C16) + CoA  (cytosol)
   Genes: B370_RS0108650 and (B370_RS0119370 or B370_RS0124415)

52. isoheptadecanoyl-glycerol-3-phosphate O-acyltransferase, EC 2.3.1.15
   Glycerol 3-phosphate + fa11coa, Iso-C17:0 CoA Isoheptadecanoyl-CoA → 1-isoheptadecanoyl-sn-glycerol 3-phosphate (15-methyl-hexadecanoyl, iso-C17) + CoA  (cytosol)
   Genes: (B370_RS0124415 or B370_RS0119370) and B370_RS0108650

53. Glycerol-3-Phosphate Dehydrogenase (NAD), EC 1.1.1.94
   Glycerol 3-phosphate + NAD+ ⇌ Dihydroxyacetone phosphate + H+ + NADH  (cytosol)
   Genes: B370_RS0122180

54. Alkaline Phosphatase, EC 3.1.3.1
   Dihydroxyacetone phosphate + H2O → glycerone + phosphate  (cytosol)
   Genes: B370_RS0137085 or B370_RS46170 or B370_RS0121245

55. glycerol-3-phosphate dehydrogenase (NADP), EC 1.1.1.94
   Glycerol 3-phosphate + NADP+ → Dihydroxyacetone phosphate + H+ + NADPH  (cytosol)
   Genes: B370_RS0122180

56. glycerol-3-phosphate dehydrogenase (ubiquinone-8), EC 1.1.99.5
   Glycerol 3-phosphate + Ubiquinone-8 → Dihydroxyacetone phosphate + Ubiquinol-8  (cytosol)
   Genes: B370_RS0123200

57. glycerol-3-phosphate dehydrogenase (menaquinone-8), EC 1.1.99.5
   Glycerol 3-phosphate + Menaquinone 8 → Dihydroxyacetone phosphate + Menaquinol 8  (cytosol)
   Genes: B370_RS0123200

58. glycerol-3-phosphate dehydrogenase (demethylmenaquinone-8), EC 1.1.99.5
   2-Demethylmenaquinone 8 + Glycerol 3-phosphate → 2-Demethylmenaquinol 8 + Dihydroxyacetone phosphate  (cytosol)
   Genes: B370_RS0123200

59. glycerol 3 phosphate dehydrogenase FAD irreversible
   FAD + Glycerol 3-phosphate → Dihydroxyacetone phosphate + FADH2  (cytosol)
   Genes: B370_RS0123200

60. Phosphatidylglycerol synthase (n-C12:0), EC 2.7.8.5
   CDP-1,2-didodecanoylglycerol + Glycerol 3-phosphate → CMP + H+ + Phosphatidylglycerophosphate (didodecanoyl, n-C12:0)  (cytosol)
   Genes: B370_RS0123740 or B370_RS0140695

61. phosphatidylglycerol phosphate phosphatase (n-C14:0), EC 3.1.3.27
   H2O + Phosphatidylglycerophosphate (didodecanoyl, n-C12:0) → Phosphatidylglycerol (didodecanoyl, n-C12:0) + phosphate  (cytosol)
   Genes: B370_RS0105470

62. Phosphatidylglycerol synthase (n-C14:0), EC 2.7.8.5
   CDP-1,2-ditetradecanoylglycerol + Glycerol 3-phosphate → CMP + H+ + Phosphatidylglycerophosphate (ditetradecanoyl, n-C14:0)  (cytosol)
   Genes: B370_RS0123740 or B370_RS0140695

63. phosphatidylglycerol phosphate phosphatase (n-C14:0), EC 3.1.3.27
   H2O + Phosphatidylglycerophosphate (ditetradecanoyl, n-C14:0) → Phosphatidylglycerol (ditetradecanoyl, n-C14:0) + phosphate  (cytosol)
   Genes: B370_RS0105470

64. Phosphatidylglycerol synthase (n-C14:1), EC 2.7.8.5
   CDP-1,2-ditetradec-7-enoylglycerol + Glycerol 3-phosphate → CMP + H+ + Phosphatidylglycerophosphate (ditetradec-7-enoyl, n-C14:1)  (cytosol)
   Genes: B370_RS0140695 or B370_RS0123740

65. phosphatidylglycerol phosphate phosphatase (n-C14:1), EC 3.1.3.27
   H2O + Phosphatidylglycerophosphate (ditetradec-7-enoyl, n-C14:1) → Phosphatidylglycerol (ditetradec-7-enoyl, n-C14:1) + phosphate  (cytosol)
   Genes: B370_RS0105470

66. Phosphatidylglycerol synthase (n-C16:0), EC 2.7.8.5
   CDP-1,2-dihexadecanoylglycerol + Glycerol 3-phosphate → CMP + H+ + Phosphatidylglycerophosphate (dihexadecanoyl, n-C16:0)  (cytosol)
   Genes: B370_RS0123740 or B370_RS0140695

67. phosphatidylglycerol phosphate phosphatase (n-C16:0), EC 3.1.3.27
   H2O + Phosphatidylglycerophosphate (dihexadecanoyl, n-C16:0) → Phosphatidylglycerol (dihexadecanoyl, n-C16:0) + phosphate  (cytosol)
   Genes: B370_RS0105470

68. Phosphatidylglycerol synthase (n-C16:1), EC 2.7.8.5
   CDP-1,2-dihexadec-9-enoylglycerol + Glycerol 3-phosphate → CMP + H+ + Phosphatidylglycerophosphate (dihexadec-9-enoyl, n-C16:1)  (cytosol)
   Genes: B370_RS0123740 or B370_RS0140695

69. phosphatidylglycerol phosphate phosphatase (n-C16:1), EC 3.1.3.27
   H2O + Phosphatidylglycerophosphate (dihexadec-9-enoyl, n-C16:1) → Phosphatidylglycerol (dihexadec-9-enoyl, n-C16:1) + phosphate  (cytosol)
   Genes: B370_RS0105470

70. Phosphatidylglycerol synthase (n-C18:1), EC 2.7.8.5
   CDP-1,2-dioctadec-11-enoylglycerol + Glycerol 3-phosphate → CMP + H+ + Phosphatidylglycerophosphate (dioctadec-11-enoyl, n-C18:1)  (cytosol)
   Genes: B370_RS0140695 or B370_RS0123740

71. phosphatidylglycerol phosphate phosphatase (n-C18:1), EC 3.1.3.27
   H2O + Phosphatidylglycerophosphate (dioctadec-11-enoyl, n-C18:1) → Phosphatidylglycerol (dioctadec-11-enoyl, n-C18:1) + phosphate  (cytosol)
   Genes: B370_RS0105470

72. anteisopentadecanoyl-CDPdiacylglycerolsn-glycerol-3-phosphate 3-phosphatidyltransferase, EC 2.7.8.5
   CDP-1,2-dianteisopentadecanoylglycerol (12-methyl-tetradecanoyl, anteiso-C15) + Glycerol 3-phosphate → CMP + H+ + Phosphatidylglycerophosphate (12-methyl-tetradecanoyl, anteiso-C15)  (cytosol)
   Genes: B370_RS0140695 or B370_RS0123740

73. anteisopentadecanoyl-Phosphatidylglycerophosphate phosphohydrolase, EC 3.1.3.27
   H2O + Phosphatidylglycerophosphate (12-methyl-tetradecanoyl, anteiso-C15) → Phosphatidylglycerol (12-methyl-tetradecanoyl, anteiso-C15) + phosphate  (cytosol)
   Genes: B370_RS0105470

74. isotetradecanoyl-CDPdiacylglycerolsn-glycerol-3-phosphate 3-phosphatidyltransferase, EC 2.7.8.5
   CDP-1,2-diisotetradecanoylglycerol (12-methyl-tridecanoyl, iso-C14) + Glycerol 3-phosphate → CMP + H+ + Phosphatidylglycerophosphate (12-methyltridecanoyl, iso-C14)  (cytosol)
   Genes: B370_RS0140695 or B370_RS0123740

75. isotetradecanoyl-Phosphatidylglycerophosphate phosphohydrolase, EC 3.1.3.27
   H2O + Phosphatidylglycerophosphate (12-methyltridecanoyl, iso-C14) → Phosphatidylglycerol (12-methyltridecanoyl, iso-C14) + phosphate  (cytosol)
   Genes: B370_RS0105470

76. isopentadecanoyl-CDPdiacylglycerolsn-glycerol-3-phosphate 3-phosphatidyltransferase, EC 2.7.8.5
   CDP-1,2-diisopentadecanoylglycerol (13-methyl-tetradecanoyl, iso-C15) + Glycerol 3-phosphate → CMP + H+ + Phosphatidylglycerophosphate (13-methyltetradecanoyl, iso-C15)  (cytosol)
   Genes: B370_RS0123740 or B370_RS0140695

77. isopentadecanoyl-Phosphatidylglycerophosphate phosphohydrolase, EC 3.1.3.27
   H2O + Phosphatidylglycerophosphate (13-methyltetradecanoyl, iso-C15) → Phosphatidylglycerol (13-methyltetradecanoyl, iso-C15) + phosphate  (cytosol)
   Genes: B370_RS0105470

78. isohexadecanoyl-CDPdiacylglycerolsn-glycerol-3-phosphate 3-phosphatidyltransferase, EC 2.7.8.5
   CDP-1,2-diisohexadecanoylglycerol (14-methyl-pentadecanoyl, iso-C16) + Glycerol 3-phosphate → CMP + H+ + Phosphatidylglycerophosphate (14-methylpentadecanoyl, iso-C16)  (cytosol)
   Genes: B370_RS0123740 or B370_RS0140695

79. isohexadecanoyl-Phosphatidylglycerophosphate phosphohydrolase, EC 3.1.3.27
   H2O + Phosphatidylglycerophosphate (14-methylpentadecanoyl, iso-C16) → Phosphatidylglycerol (14-methylpentadecanoyl, iso-C16) + phosphate  (cytosol)
   Genes: B370_RS0105470

Subsystem: Glycerophospholipid metabolism